iEhep (maureencarey/paradigm): Glycerophospholipid metabolism
Organism: an organism or community that the file does not name
59 reactions and 3 genes.
The model file names no subsystems; reactions are grouped by the subsystem or pathway that their identifiers have in BiGG, VMH, KEGG or MetaCyc, so a group may be only a fragment of its pathway.

1. CDP-diacylglycerol synthetase (n-C16:1) (DASYN161), EC 2.7.7.41
   CTP + H+ + 1,2-dihexadec-9-enoyl-sn-glycerol 3-phosphate → CDP-1,2-dihexadec-9-enoylglycerol + Diphosphate  (cytoplasm)

2. CDP-diacylglycerol synthetase (18:1(9Z)/16:0) (CDPDAGS1819Z160)
   CTP + 3 H+ + 1-(9Z)-octadecenoyl,2-hexadecanoyl-sn-glycerol 3-phosphate → CDP-1-(11Z)-octadecenoyl,2-hexadecanoyl-sn-glycerol + Diphosphate  (cytoplasm)

3. CDP-diacylglycerol: myo-inositol 3-phosphatidyltransferase (18:1(9Z)/16:0) (CDIPT1819Z160)
   CDP-1-(11Z)-octadecenoyl,2-hexadecanoyl-sn-glycerol + Myo-Inositol → CMP + 2 H+ + 1-Phosphatidyl-D-myo-inositol (1-(9Z)-octadecenoyl,2-hexadecanoyl, 18:1(9Z)/16:0)  (cytoplasm)

4. 2-acyl-glycerophospho-ethanolamine acyltransferase (n-C16:0) (2AGPEAT160), EC 2.3.1.40
   2-Acyl-sn-glycero-3-phosphoethanolamine (n-C16:0) + ATP + Hexadecanoate (n-C16:0) → AMP + Phosphatidylethanolamine (dihexadecanoyl, n-C16:0) + Diphosphate  (cytoplasm)

5. CDP-diacylglycerol synthetase (n-C12:0) (DASYN120), EC 2.7.7.41
   CTP + H+ + 1,2-didodecanoyl-sn-glycerol 3-phosphate → CDP-1,2-didodecanoylglycerol + Diphosphate  (cytoplasm)

6. CDP-diacylglycerol synthetase (n-C14:1) (DASYN141), EC 2.7.7.41
   CTP + H+ + 1,2-ditetradec-7-enoyl-sn-glycerol 3-phosphate → CDP-1,2-ditetradec-7-enoylglycerol + Diphosphate  (cytoplasm)

7. 2-acyl-glycerophospho-glycerol acyltransferase (n-C16:0) (2AGPGAT160)
   2-Acyl-sn-glycero-3-phosphoglycerol (n-C16:0) + ATP + Hexadecanoate (n-C16:0) → AMP + Phosphatidylglycerol (dihexadecanoyl, n-C16:0) + Diphosphate  (cytoplasm)

8. DASYN190190
   CTP + H+ + 1,2-sn-glycerol 3-phosphate → Cdp diacylglycerol (C19:0, C19:0) + Diphosphate  (cytoplasm)

9. CDP-diacylglycerol synthetase (18:1(11Z)/16:0) (CDPDAGS18111Z160)
   CTP + 3 H+ + 1-(11Z)-octadecenoyl,2-hexadecanoyl-sn-glycerol 3-phosphate → CDP-1-(9Z)-octadecenoyl,2-hexadecanoyl-sn-glycerol + Diphosphate  (cytoplasm)

10. CDP-diacylglycerol: myo-inositol 3-phosphatidyltransferase (18:1(11Z)/16:0) (CDIPT18111Z160)
   CDP-1-(9Z)-octadecenoyl,2-hexadecanoyl-sn-glycerol + Myo-Inositol → CMP + 2 H+ + 1-Phosphatidyl-D-myo-inositol (1-(11Z)-octadecenoyl,2-hexadecanoyl, 18:1(11Z)/16:0)  (cytoplasm)

11. 2-acyl-glycerophospho-ethanolamine acyltransferase (n-C18:1) (2AGPEAT181)
   2-Acyl-sn-glycero-3-phosphoethanolamine (n-C18:1) + ATP + Octadecenoate (n-C18:1) → AMP + Phosphatidylethanolamine (dioctadec-11-enoyl, n-C18:1) + Diphosphate  (cytoplasm)

12. 2-acyl-glycerophospho-glycerol acyltransferase (n-C18:1) (2AGPGAT181)
   2-Acyl-sn-glycero-3-phosphoglycerol (n-C18:1) + ATP + Octadecenoate (n-C18:1) → AMP + Phosphatidylglycerol (dioctadec-11-enoyl, n-C18:1) + Diphosphate  (cytoplasm)

13. CDP-diacylglycerol synthetase (n-C18:0) (DASYN180), EC 2.7.7.41
   CTP + H+ + 1,2-dioctadecanoyl-sn-glycerol 3-phosphate → CDP-1,2-dioctadecanoylglycerol + Diphosphate  (cytoplasm)

14. CDP-diacylglycerol synthetase (n-C18:1) (DASYN181), EC 2.7.7.41
   CTP + H+ + 1,2-dioctadec-11-enoyl-sn-glycerol 3-phosphate → CDP-1,2-dioctadec-11-enoylglycerol + Diphosphate  (cytoplasm)

15. CDP-diacylglycerol synthetase (C16:0, C19:0) (DASYN160190)
   CTP + H+ + 1,2-sn-glycerol 3-phosphate → Cdp diacylglycerol (C16:0, C19:0) + Diphosphate  (cytoplasm)

16. Phosphatidylinositol synthase (Homo sapiens) (CDIPTr_cho), EC 2.7.8.11
   CDP-diacylglycerol(2-) + Myo-Inositol → CMP + H+ + 1-phosphatidyl-1D-myo-inositol(1-)  (cytoplasm)
   Genes: EHP00_1107

17. Phosphatidylinositol 4-kinase (PIK4_cho), EC 2.7.1.67
   ATP + 1-phosphatidyl-1D-myo-inositol(1-) → ADP + H+ + 1-phosphatidyl-1D-myo-inositol 4-phosphate(3-)  (cytoplasm)
   Genes: EHP00_460

18. Phosphatidylinositol 4-phosphate 5-kinase (PI4P5K_cho), EC 2.7.1.68
   ATP + 1-phosphatidyl-1D-myo-inositol 4-phosphate(3-) → ADP + H+ + Phosphatidylinositol 4,5-bisphosphate  (cytoplasm)
   Genes: EHP00_1239

19. phospholipase A2 (PLIPA2A141), EC 3.1.1.4
   H2O + 1,2-ditetradec-7-enoyl-sn-glycerol 3-phosphate → 1-tetradec-7-enoyl-sn-glycerol 3-phosphate + H+ + Tetradecenoate (n-C14:1)  (cytoplasm)

20. lysophospholipase (LPLIPAL1A141), EC 3.1.1.5
   1-tetradec-7-enoyl-sn-glycerol 3-phosphate + H2O → Glycerol 3-phosphate + H+ + Tetradecenoate (n-C14:1)  (cytoplasm)

21. Glycerol 3 phosphate dehydrogenase  menaquinone 7 (G3PD4)
   Glycerol 3-phosphate + Menaquinone 7 → Dihydroxyacetone phosphate + Menaquinol 7  (cytoplasm)

22. Glycerol 3 phosphate dehydrogenase  NAD (G3PD1ir), EC 1.1.1.94, 1.1.1.8
   Dihydroxyacetone phosphate + H+ + Nicotinamide adenine dinucleotide - reduced → Glycerol 3-phosphate + Nicotinamide adenine dinucleotide  (cytoplasm)

23. Glycerol-3-phosphate acyltransferase (C14:0) (G3PAT140), EC 2.3.1.15
   Glycerol 3-phosphate + Myristoyl-ACP (n-C14:0ACP) → 1-tetradecanoyl-sn-glycerol 3-phosphate + Acyl carrier protein  (cytoplasm)

24. 1-tetradecanoyl-sn-glycerol 3-phosphate O-acyltransferase (n-C14:0) (AGPAT140), EC 2.3.1.51
   1-tetradecanoyl-sn-glycerol 3-phosphate + Myristoyl-ACP (n-C14:0ACP) → Acyl carrier protein + 1,2-ditetradecanoyl-sn-glycerol 3-phosphate  (cytoplasm)

25. CDP-diacylglycerol synthetase (n-C14:0) (DASYN140), EC 2.7.7.41
   CTP + H+ + 1,2-ditetradecanoyl-sn-glycerol 3-phosphate → CDP-1,2-ditetradecanoylglycerol + Diphosphate  (cytoplasm)

26. Phosphatidate phosphatase (n-C14:0) (PAPA140)
   H2O + 1,2-ditetradecanoyl-sn-glycerol 3-phosphate → 1 2 Diacyl sn glycerol ditetradecanoyl n C140 + Phosphate  (cytoplasm)

27. Acyl-phosphate:glycerol-3-phosphate acyltransferase (C16:1) (APG3PAT161)
   Glycerol 3-phosphate + Hexadecanoyl-phosphate (n-C16:1) → 1-hexadec-9-enoyl-sn-glycerol 3-phosphate + H+ + Phosphate  (cytoplasm)

28. Acyl-phosphate:glycerol-3-phosphate acyltransferase (C14:0) (APG3PAT140)
   Glycerol 3-phosphate + Tetradecanoyl-phosphate (n-C14:0) → 1-tetradecanoyl-sn-glycerol 3-phosphate + H+ + Phosphate  (cytoplasm)

29. Glycerol-3-phosphate acyltransferase (C12:0) (G3PAT120), EC 2.3.1.15
   Dodecanoyl-ACP (n-C12:0ACP) + Glycerol 3-phosphate → 1-dodecanoyl-sn-glycerol 3-phosphate + Acyl carrier protein  (cytoplasm)

30. Glycerol-3-phosphate acyltransferase (C16:1) (G3PAT161), EC 2.3.1.15
   Glycerol 3-phosphate + Cis-hexadec-9-enoyl-[acyl-carrier protein] (n-C16:1) → 1-hexadec-9-enoyl-sn-glycerol 3-phosphate + Acyl carrier protein  (cytoplasm)

31. Glycerol-3-phosphate oxidase (G3POc), EC 1.1.3.21
   Dihydroxyacetone phosphate + Hydrogen peroxide → Glycerol 3-phosphate + O2  (cytoplasm)

32. 2-acyl-glycerophospho-glycerol acyltransferase (n-C14:1) (2AGPGAT141)
   2-Acyl-sn-glycero-3-phosphoglycerol (n-C14:1) + ATP + Tetradecenoate (n-C14:1) → AMP + Phosphatidylglycerol (ditetradec-7-enoyl, n-C14:1) + Diphosphate  (cytoplasm)

33. 2-acyl-glycerophospho-ethanolamine acyltransferase (n-C14:1) (2AGPEAT141)
   2-Acyl-sn-glycero-3-phosphoethanolamine (n-C14:1) + ATP + Tetradecenoate (n-C14:1) → AMP + Phosphatidylethanolamine (ditetradec-7-enoyl, n-C14:1) + Diphosphate  (cytoplasm)

34. phospholipase A2 (PLIPA2E141)
   H2O + Phosphatidylethanolamine (ditetradec-7-enoyl, n-C14:1) → 1 Acyl sn glycero 3 phosphoethanolamine n C141 + H+ + Tetradecenoate (n-C14:1)  (cytoplasm)

35. lysophospholipase (LPLIPAL1E141)
   1 Acyl sn glycero 3 phosphoethanolamine n C141 + H2O → Sn-Glycero-3-phosphoethanolamine + H+ + Tetradecenoate (n-C14:1)  (cytoplasm)

36. Phosphatidylserine decarboxylase (n-C14:0) (PSD140)
   H+ + Phosphatidylserine (ditetradecanoyl, n-C14:0) → CO2 + Phosphatidylethanolamine (ditetradecanoyl, n-C14:0)  (cytoplasm)

37. CDP-ethanolamine: diacylglycerol ethanolamine phosphotransferase (18:0/18:1(9Z)) (ETHAPT1801819Z)
   1,2-Diacyl-sn-glycerol (1-octadecanoyl,2-(9Z)-octadecenoyl, 18:0/18:1(9Z)) + CDPethanolamine → CMP + H+ + Phosphatidylethanolamine (18:0/18:1(9Z))  (cytoplasm)

38. Phospholipase A2 (18:0/18:1(9Z)) (PLPSA21801819Z)
   H2O + Phosphatidylethanolamine (18:0/18:1(9Z)) → 1-Acyl-sn-glycero-3-phosphoethanolamine (n-C18:0) + H+ + Octadecenoate (18:1(9Z))  (cytoplasm)

39. Lysophospholipase (18:0) (LPLPS1AGPE180)
   1-Acyl-sn-glycero-3-phosphoethanolamine (n-C18:0) + H2O → Sn-Glycero-3-phosphoethanolamine + H+ + Octadecanoate (n-C18:0)  (cytoplasm)

40. 2-acyl-glycerophospho-glycerol acyltransferase (n-C18:0) (2AGPGAT180)
   2-Acyl-sn-glycero-3-phosphoglycerol (n-C18:0) + ATP + Octadecanoate (n-C18:0) → AMP + Phosphatidylglycerol (dioctadecanoyl, n-C18:0) + Diphosphate  (cytoplasm)

41. 2-acyl-glycerophospho-ethanolamine acyltransferase (n-C18:0) (2AGPEAT180), EC 2.3.1.40
   2-Acyl-sn-glycero-3-phosphoethanolamine (n-C18:0) + ATP + Octadecanoate (n-C18:0) → AMP + Phosphatidylethanolamine (dioctadecanoyl, n-C18:0) + Diphosphate  (cytoplasm)

42. Phospholipase A2 (18:1(9Z)/18:1(9Z)) (PLPSA21819Z1819Z)
   H2O + Phosphatidylethanolamine (18:1(9Z)/18:1(9Z)) → 1-Acyl-sn-glycero-3-phosphoethanolamine (18:1(9Z)) + H+ + Octadecenoate (18:1(9Z))  (cytoplasm)

43. Lysophospholipase (18:1(9Z)) (LPLPS1AGPE1819Z)
   1-Acyl-sn-glycero-3-phosphoethanolamine (18:1(9Z)) + H2O → Sn-Glycero-3-phosphoethanolamine + H+ + Octadecenoate (18:1(9Z))  (cytoplasm)

44. Acylphosphatase (C14:0) (APH140)
   H2O + Tetradecanoyl-phosphate (n-C14:0) → 2 H+ + Phosphate + Tetradecanoate (n-C14:0)  (cytoplasm)

45. 2-acyl-glycerophospho-ethanolamine acyltransferase (n-C14:0) (2AGPEAT140)
   2-Acyl-sn-glycero-3-phosphoethanolamine (n-C14:0) + ATP + Tetradecanoate (n-C14:0) → AMP + Phosphatidylethanolamine (ditetradecanoyl, n-C14:0) + Diphosphate  (cytoplasm)

46. 2-acyl-glycerophospho-glycerol acyltransferase (n-C14:0) (2AGPGAT140)
   2-Acyl-sn-glycero-3-phosphoglycerol (n-C14:0) + ATP + Tetradecanoate (n-C14:0) → AMP + Phosphatidylglycerol (ditetradecanoyl, n-C14:0) + Diphosphate  (cytoplasm)

47. Phosphatidate phosphatase (n-C16:1) (PAPA161)
   H2O + 1,2-dihexadec-9-enoyl-sn-glycerol 3-phosphate → 1 2 Diacyl sn glycerol dihexadec 9 enoyl n C161 + Phosphate  (cytoplasm)

48. phospholipase A2 (PLIPA2A161)
   H2O + 1,2-dihexadec-9-enoyl-sn-glycerol 3-phosphate → 1-hexadec-9-enoyl-sn-glycerol 3-phosphate + H+ + Hexadecenoate (n-C16:1)  (cytoplasm)

49. 2-acyl-glycerophospho-glycerol acyltransferase (n-C16:1) (2AGPGAT161)
   2-Acyl-sn-glycero-3-phosphoglycerol (n-C16:1) + ATP + Hexadecenoate (n-C16:1) → AMP + Phosphatidylglycerol (dihexadec-9-enoyl, n-C16:1) + Diphosphate  (cytoplasm)

50. 2-acyl-glycerophospho-ethanolamine acyltransferase (n-C16:1) (2AGPEAT161)
   2-Acyl-sn-glycero-3-phosphoethanolamine (n-C16:1) + ATP + Hexadecenoate (n-C16:1) → AMP + Phosphatidylethanolamine (dihexadec-9enoyl, n-C16:1) + Diphosphate  (cytoplasm)

51. Choline phosphate phosphatase (CHLP), EC 3.1.3.75
   Choline phosphate + H2O → Choline + Phosphate  (cytoplasm)

52. 1-hexadecanoyl-sn-glycerol 3-phosphate O-acyltransferase (n-C16:0) (AGPAT160), EC 2.3.1.51
   1-hexadecanoyl-sn-glycerol 3-phosphate + Palmitoyl-ACP (n-C16:0ACP) → Acyl carrier protein + 1,2-dihexadecanoyl-sn-glycerol 3-phosphate  (cytoplasm)

53. CDP-diacylglycerol synthetase (n-C16:0) (DASYN160), EC 2.7.7.41
   CTP + H+ + 1,2-dihexadecanoyl-sn-glycerol 3-phosphate → CDP-1,2-dihexadecanoylglycerol + Diphosphate  (cytoplasm)

54. Phosphatidate phosphatase (n-C16:0) (PAPA160), EC 3.1.3.4
   H2O + 1,2-dihexadecanoyl-sn-glycerol 3-phosphate → 1 2 Diacyl sn glycerol dihexadecanoyl n C160 + Phosphate  (cytoplasm)

55. Phospholipase D (18:1(11Z)/18:1(9Z)) (PLPSD18111Z1819Z)
   H2O + Phosphatidylethanolamine (18:1(11Z)/18:1(9Z)) → Ethanolamine + H+ + 1-(11Z)-octadecenoyl,2-(9Z)-octadecenoyl-sn-glycerol 3-phosphate  (cytoplasm)

56. 2-acyl-glycerophospho-glycerol acyltransferase (n-C12:0) (2AGPGAT120)
   2-Acyl-sn-glycero-3-phosphoglycerol (n-C12:0) + ATP + Dodecanoate (n-C12:0) → AMP + Phosphatidylglycerol (didodecanoyl, n-C12:0) + Diphosphate  (cytoplasm)

57. 2-acyl-glycerophospho-ethanolamine acyltransferase (n-C12:0) (2AGPEAT120)
   2-Acyl-sn-glycero-3-phosphoethanolamine (n-C12:0) + ATP + Dodecanoate (n-C12:0) → AMP + Phosphatidylethanolamine (didodecanoyl, n-C12:0) + Diphosphate  (cytoplasm)

58. phospholipase A2 (PLIPA2E120)
   H2O + Phosphatidylethanolamine (didodecanoyl, n-C12:0) → 1 Acyl sn glycero 3 phosphoethanolamine n C120 + Dodecanoate (n-C12:0) + H+  (cytoplasm)

59. lysophospholipase (LPLIPAL1E120)
   1 Acyl sn glycero 3 phosphoethanolamine n C120 + H2O → Dodecanoate (n-C12:0) + Sn-Glycero-3-phosphoethanolamine + H+  (cytoplasm)

Genes: EHP00_460, EHP00_1239, EHP00_1107